Histidine metabolism in Neisseria lactamica
Subsystem of 486.36 (emmamglass/PATHGENN), a genome-scale metabolic model of Neisseria lactamica. It holds 10 reactions and 13 genes.
The model file names no subsystems; reactions are grouped by the subsystem or pathway that their identifiers have in BiGG, VMH, KEGG or MetaCyc, so a group may be only a fragment of its pathway.
Identifiers like bgz:XH91_30775 are KEGG genes, often of other species, which seem to stand in for this genome's matching genes.

1. N-Methylhistamine:Oxygen Oxidoreductase (Deaminating) (Copper-Containing), EC 1.4.3.4
   3-Methylhistamine + H2O + O2 → Methylimidazoleacetaldehyde + NH3 + H2O2  (cytosol)
   Genes: bgz:XH91_30775

2. Phosphoribosyladenosine Triphosphate:Pyrophosphate Phosphoribosyltransferase, EC 2.4.2.17
   ATP + PRPP → PPi + H+ + Phosphoribosyl-ATP  (cytosol)
   Genes: nla:NLA_7040 or nla:NLA_14170

3. Phosphoribosyl-Atp Pyrophosphatase, EC 3.6.1.31
   Phosphoribosyl-ATP + H2O → Phosphoribosyl-AMP + PPi + 2 H+  (cytosol)
   Genes: vff:VITFI_CDS0187 or nla:NLA_16300

4. 1-(5-phospho-D-ribosyl)-AMP 1,6-hydrolase, EC 3.5.4.19
   H2O + Phosphoribosyl-AMP ⇌ phosphoribosylformiminoaicar-phosphate  (cytosol)
   Genes: vff:VITFI_CDS0187 or nmz:NMBNZ0533_0670

5. 1-(5-Phosphoribosyl)-5-[(5-Phosphoribosylamino)Methylideneamino]Imidazole-4-Carboxamide Ketol-Isomerase, EC 5.3.1.16
   phosphoribosylformiminoaicar-phosphate ⇌ phosphoribulosylformimino-AICAR-phosphate  (cytosol)
   Genes: nla:NLA_16020

6. GLUTAMIDOTRANS-RXN, EC 2.4.2.-, 4.1.3.-, 4.3.2.10
   phosphoribulosylformimino-AICAR-phosphate + L-Glutamine → D-erythro-imidazol-glycerol-phosphate + L-Glutamate + H+ + AICAR  (cytosol)
   Genes: rsy:RSUY_05230 or nme:NMB0628 or nmd:NMBG2136_0569

7. 5-Amino-2-oxopentanoate:2-oxoglutarate aminotransferase, EC 2.6.1.9
   L-Glutamate + imidazole acetol-phosphate ⇌ L-histidinol-phosphate + 2-Oxoglutarate  (cytosol)
   Genes: nla:NLA_7010

8. D-erythro-1-(Imidazol-4-yl)glycerol 3-phosphate hydro-lyase, EC 4.2.1.19
   D-erythro-imidazol-glycerol-phosphate → imidazole acetol-phosphate + H2O  (cytosol)
   Genes: nla:NLA_7000

9. Histidinol dehydrogenase, EC 1.1.1.23
   L-Histidinol + NAD ⇌ NADH + H+ + L-Histidinal  (cytosol)
   Genes: nmi:NMO_1409

10. Histidinal dehydrogenase, EC 1.1.1.23
   L-Histidinal + H2O + NAD ⇌ L-Histidine + NADH + 2 H+  (cytosol)
   Genes: nmi:NMO_1409